A KEGG organism pathway
Organism: Klebsiella quasivariicola (Prokaryotes > Bacteria > Enterobacteria > Klebsiella)
Derived from the reference map by orthology, which does not show that the pathway is active here.
Only part of this genome's gene assignments is listed here. (part 2 of 8)

Reaction sequence 7 (genes listed for only part of it):
(6) D-Glyceraldehyde 3-phosphate <=> 3-Phospho-D-glyceroyl phosphate. D-Glyceraldehyde 3-phosphate + Orthophosphate + NAD+ <=> 3-Phospho-D-glyceroyl phosphate + NADH + H+ (R01061, EC 1.2.1.12). Catalysed by glyceraldehyde 3-phosphate dehydrogenase (phosphorylating): gap (B8P98_13945), gap (B8P98_15085), gap (B8P98_16355).
(7) 3-Phospho-D-glyceroyl phosphate <=> 3-Phospho-D-glycerate. ATP + 3-Phospho-D-glycerate <=> ADP + 3-Phospho-D-glyceroyl phosphate (R01512, EC 2.7.2.3). Catalysed by phosphoglycerate kinase: pgk (B8P98_04015).
(8) 3-Phospho-D-glycerate <=> 2-Phospho-D-glycerate. 2-Phospho-D-glycerate <=> 3-Phospho-D-glycerate (R01518, EC 5.4.2.11). Catalysed by 2,3-bisphosphoglycerate-dependent phosphoglycerate mutase: gpmA (B8P98_19830); 2,3-bisphosphoglycerate-dependent phosphoglycerate mutase: B8P98_23850.
(9) 2-Phospho-D-glycerate <=> Phosphoenolpyruvate. Reaction R00658.
(10) Phosphoenolpyruvate <=> Pyruvate. ATP + Pyruvate <=> ADP + Phosphoenolpyruvate (R00200, EC 2.7.1.40). Catalysed by pyruvate kinase: pyk (B8P98_10475).

Reaction sequence 8:
(1) Phenylacetic acid <=> Phenylacetyl-CoA. ATP + Phenylacetic acid + CoA <=> AMP + Diphosphate + Phenylacetyl-CoA (R02539, EC 6.2.1.30). Catalysed by phenylacetate-CoA ligase: paaF (B8P98_15220).
(2) Phenylacetyl-CoA <=> 2-(1,2-Epoxy-1,2-dihydrophenyl)acetyl-CoA. Phenylacetyl-CoA + Oxygen + NADPH + H+ <=> 2-(1,2-Epoxy-1,2-dihydrophenyl)acetyl-CoA + H2O + NADP+ (R09838, EC 1.14.13.149). Catalysed by ring-1,2-phenylacetyl-CoA epoxidase subunit PaaA: B8P98_15270; ring-1,2-phenylacetyl-CoA epoxidase subunit PaaB: B8P98_15265; ring-1,2-phenylacetyl-CoA epoxidase subunit PaaC: paaI (B8P98_15260); ring-1,2-phenylacetyl-CoA epoxidase subunit PaaD: paaJ (B8P98_15255); ring-1,2-phenylacetyl-CoA epoxidase subunit PaaE: B8P98_15250.
(3) 2-(1,2-Epoxy-1,2-dihydrophenyl)acetyl-CoA <=> 2-Oxepin-2(3H)-ylideneacetyl-CoA (R09837, EC 5.3.3.18). Catalysed by 2-(1,2-epoxy-1,2-dihydrophenyl)acetyl-CoA isomerase: paaB (B8P98_15240).
(4) 2-Oxepin-2(3H)-ylideneacetyl-CoA <=> 3-Oxo-5,6-dehydrosuberyl-CoA semialdehyde. 2-Oxepin-2(3H)-ylideneacetyl-CoA + H2O <=> 3-Oxo-5,6-dehydrosuberyl-CoA semialdehyde (R09836, EC 3.3.2.12). Catalysed by oxepin-CoA hydrolase / 3-oxo-5,6-dehydrosuberyl-CoA semialdehyde dehydrogenase: paaN (B8P98_15275).
(5) 3-Oxo-5,6-dehydrosuberyl-CoA semialdehyde <=> 3-Oxo-5,6-dehydrosuberyl-CoA. 3-Oxo-5,6-dehydrosuberyl-CoA semialdehyde + NADP+ + H2O <=> 3-Oxo-5,6-dehydrosuberyl-CoA + NADPH + H+ (R09820, EC 1.2.1.91). Catalysed by oxepin-CoA hydrolase / 3-oxo-5,6-dehydrosuberyl-CoA semialdehyde dehydrogenase: paaN.
(6) 3-Oxo-5,6-dehydrosuberyl-CoA <=> 5-Carboxy-2-pentenoyl-CoA. 3-Oxo-5,6-dehydrosuberyl-CoA + CoA <=> 5-Carboxy-2-pentenoyl-CoA + Acetyl-CoA (R09839, EC 2.3.1.223). Catalysed by 3-oxo-5,6-didehydrosuberyl-CoA/3-oxoadipyl-CoA thiolase: pcaF (B8P98_15225); 2-(1,2-epoxy-1,2-dihydrophenyl)acetyl-CoA isomerase: paaB.
(7) 5-Carboxy-2-pentenoyl-CoA <=> (3S)-3-Hydroxyadipyl-CoA. 5-Carboxy-2-pentenoyl-CoA + H2O <=> (3S)-3-Hydroxyadipyl-CoA (R06942, EC 4.2.1.17). Catalysed by enoyl-CoA hydratase: B8P98_15245; 3-hydroxyacyl-CoA dehydrogenase / enoyl-CoA hydratase / 3-hydroxybutyryl-CoA epimerase: B8P98_08105; 3-hydroxyacyl-CoA dehydrogenase / enoyl-CoA hydratase / 3-hydroxybutyryl-CoA epimerase / enoyl-CoA isomerase: fadB.
(8) (3S)-3-Hydroxyadipyl-CoA <=> 3-Oxoadipyl-CoA. (3S)-3-Hydroxyadipyl-CoA + NAD+ <=> 3-Oxoadipyl-CoA + NADH + H+ (R06941, EC 1.1.1.157, 1.1.1.35). Catalysed by 3-hydroxybutyryl-CoA dehydrogenase: B8P98_12135, B8P98_15235; 3-hydroxyacyl-CoA dehydrogenase / enoyl-CoA hydratase / 3-hydroxybutyryl-CoA epimerase: B8P98_08105; 3-hydroxyacyl-CoA dehydrogenase / enoyl-CoA hydratase / 3-hydroxybutyryl-CoA epimerase / enoyl-CoA isomerase: fadB.
(9) 3-Oxoadipyl-CoA <=> Succinyl-CoA. Succinyl-CoA + Acetyl-CoA <=> CoA + 3-Oxoadipyl-CoA (R00829, EC 2.3.1.16, 2.3.1.174). Catalysed by acetyl-CoA acyltransferase: fadI, fadA; 3-oxo-5,6-didehydrosuberyl-CoA/3-oxoadipyl-CoA thiolase: pcaF.

Reaction sequence 9:
(1) ADP <=> dADP. dADP + Thioredoxin disulfide + H2O <=> Thioredoxin + ADP (R02017, EC 1.17.4.1). Catalysed by ribonucleoside-diphosphate reductase alpha chain: B8P98_06155, B8P98_08570; ribonucleoside-diphosphate reductase beta chain: nrdF (B8P98_06150), B8P98_08565.
(2) dADP <=> dATP. ATP + dADP <=> ADP + dATP (R01137, EC 2.7.4.6). Catalysed by nucleoside-diphosphate kinase: B8P98_07175.
(3) New starting compound: GDP <=> dGDP. dGDP + Thioredoxin disulfide + H2O <=> GDP + Thioredoxin (R02019, EC 1.17.4.1). Catalysed by ribonucleoside-diphosphate reductase alpha chain: B8P98_06155, B8P98_08570; ribonucleoside-diphosphate reductase beta chain: nrdF, B8P98_08565.
(4) dGDP <=> dGTP. ATP + dGDP <=> ADP + dGTP (R01857, EC 2.7.4.6). Catalysed by nucleoside-diphosphate kinase: B8P98_07175.
(5) New starting compound: CDP <=> dCDP. dCDP + Thioredoxin disulfide + H2O <=> Thioredoxin + CDP (R02024, EC 1.17.4.1). Catalysed by ribonucleoside-diphosphate reductase alpha chain: B8P98_06155, B8P98_08570; ribonucleoside-diphosphate reductase beta chain: nrdF, B8P98_08565.
(6) dCDP <=> dCTP. ATP + dCDP <=> ADP + dCTP (R02326, EC 2.7.4.6). Catalysed by nucleoside-diphosphate kinase: B8P98_07175.
(7) New starting compound: UDP <=> dUDP. dUDP + Thioredoxin disulfide + H2O <=> Thioredoxin + UDP (R02018, EC 1.17.4.1). Catalysed by ribonucleoside-diphosphate reductase alpha chain: B8P98_06155, B8P98_08570; ribonucleoside-diphosphate reductase beta chain: nrdF, B8P98_08565.
(8) dUDP <=> dUTP. ATP + dUDP <=> ADP + dUTP (R02331, EC 2.7.4.6). Catalysed by nucleoside-diphosphate kinase: B8P98_07175.

Reaction sequence 10 (genes listed for only part of it):
(1) L-Methionine <=> S-Adenosyl-L-methionine. Orthophosphate + Diphosphate + S-Adenosyl-L-methionine <=> ATP + L-Methionine + H2O (R00177, EC 2.5.1.6). Catalysed by S-adenosylmethionine synthetase: metK (B8P98_03965).
(2) S-Adenosyl-L-methionine <=> S-Adenosylmethioninamine. Reaction R00178.
(3) S-Adenosylmethioninamine <=> 5'-Methylthioadenosine. S-Adenosylmethioninamine + Putrescine <=> 5'-Methylthioadenosine + Spermidine (R01920, EC 2.5.1.16). Catalysed by spermidine synthase: B8P98_23090.
(4) 5'-Methylthioadenosine <=> 5-Methylthio-D-ribose. 5'-Methylthioadenosine + H2O <=> Adenine + 5-Methylthio-D-ribose (R01401, EC 3.2.2.9). Catalysed by adenosylhomocysteine nucleosidase: mtnN (B8P98_22740).
(5) 5-Methylthio-D-ribose <=> S-Methyl-5-thio-D-ribose 1-phosphate. ATP + 5-Methylthio-D-ribose <=> ADP + S-Methyl-5-thio-D-ribose 1-phosphate (R04143, EC 2.7.1.100). Catalysed by 5-methylthioribose kinase: B8P98_20565.
* Alternative to steps 4-5: 5'-Methylthioadenosine <=> S-Methyl-5-thio-D-ribose 1-phosphate. 5'-Methylthioadenosine + Orthophosphate <=> Adenine + S-Methyl-5-thio-D-ribose 1-phosphate (R01402, EC 2.4.2.28). Catalysed by purine-nucleoside/S-methyl-5'-thioadenosine phosphorylase / adenosine deaminase: B8P98_06800, B8P98_11825.
(6) S-Methyl-5-thio-D-ribose 1-phosphate <=> S-Methyl-5-thio-D-ribulose 1-phosphate (R04420, EC 5.3.1.23). Catalysed by methylthioribose-1-phosphate isomerase: mtnA (B8P98_20560).
(7) S-Methyl-5-thio-D-ribulose 1-phosphate <=> 2,3-Diketo-5-methylthiopentyl-1-phosphate. Reaction R07392.
(8) 2,3-Diketo-5-methylthiopentyl-1-phosphate <=> 2-Hydroxy-3-keto-5-methylthiopentenyl-1-phosphate. Reaction R07393.
(9) 2-Hydroxy-3-keto-5-methylthiopentenyl-1-phosphate <=> 1,2-Dihydroxy-5-(methylthio)pent-1-en-3-one. Reaction R07394.
* Alternative to steps 8-9: 2,3-Diketo-5-methylthiopentyl-1-phosphate <=> 1,2-Dihydroxy-5-(methylthio)pent-1-en-3-one. 2,3-Diketo-5-methylthiopentyl-1-phosphate + H2O <=> 1,2-Dihydroxy-5-(methylthio)pent-1-en-3-one + Orthophosphate (R07395, EC 3.1.3.77). Catalysed by enolase-phosphatase E1: mtnC (B8P98_20465).
(10) 1,2-Dihydroxy-5-(methylthio)pent-1-en-3-one <=> 4-Methylthio-2-oxobutanoic acid. Reaction R07364.
(11) 4-Methylthio-2-oxobutanoic acid => L-Methionine. 4-Methylthio-2-oxobutanoic acid + L-Glutamate <=> L-Methionine + 2-Oxoglutarate (R07396, EC 2.6.1.57). Catalysed by aromatic-amino-acid transaminase: B8P98_26015. Alternatively: L-Glutamine + 4-Methylthio-2-oxobutanoic acid <=> 2-Oxoglutaramate + L-Methionine (R12507, EC 2.6.1.117). Catalysed by L-glutamine---4-(methylsulfanyl)-2-oxobutanoate aminotransferase: B8P98_15485.

Reaction sequence 11:
(1) L-Glutamyl-tRNA(Glu) <=> (S)-4-Amino-5-oxopentanoate. Reaction R04109 (B8P98_11205), as in step 2 of reaction sequence 5.
(2) (S)-4-Amino-5-oxopentanoate <=> 5-Aminolevulinate. Reaction R02272 (hemL), as in step 3 of reaction sequence 5.
(3) 5-Aminolevulinate <=> Porphobilinogen. Reaction R00036 (B8P98_21985), as in step 4 of reaction sequence 5.
(4) Porphobilinogen <=> Hydroxymethylbilane. Reaction R00084 (B8P98_26765), as in step 5 of reaction sequence 5.
(5) Hydroxymethylbilane <=> Uroporphyrinogen III. Reaction R03165 (B8P98_26770), as in step 6 of reaction sequence 5.
(6) Uroporphyrinogen III <=> Precorrin 2. 2 S-Adenosyl-L-methionine + Uroporphyrinogen III <=> 2 S-Adenosyl-L-homocysteine + Precorrin 2 (R03194, EC 2.1.1.107). Catalysed by uroporphyrin-III C-methyltransferase / precorrin-2 dehydrogenase / sirohydrochlorin ferrochelatase: cobA (B8P98_01875), cobA (B8P98_05565); uroporphyrin-III C-methyltransferase: B8P98_26775.
(7) Precorrin 2 <=> Sirohydrochlorin. Precorrin 2 + NAD+ <=> Sirohydrochlorin + NADH + H+ (R03947, EC 1.3.1.76). Catalysed by uroporphyrin-III C-methyltransferase / precorrin-2 dehydrogenase / sirohydrochlorin ferrochelatase: cobA.
(8) Sirohydrochlorin <=> Siroheme. Siroheme + 2 H+ <=> Fe2+ + Sirohydrochlorin (R02864, EC 4.99.1.4). Catalysed by uroporphyrin-III C-methyltransferase / precorrin-2 dehydrogenase / sirohydrochlorin ferrochelatase: cobA.

Reaction sequence 12:
(1) Phosphoenolpyruvate + D-Erythrose 4-phosphate <=> 2-Dehydro-3-deoxy-D-arabino-heptonate 7-phosphate. Phosphoenolpyruvate + D-Erythrose 4-phosphate + H2O <=> 2-Dehydro-3-deoxy-D-arabino-heptonate 7-phosphate + Orthophosphate (R01826, EC 2.5.1.54). Catalysed by 3-deoxy-7-phosphoheptulonate synthase: B8P98_06760, B8P98_11590, B8P98_19835.
(2) 2-Dehydro-3-deoxy-D-arabino-heptonate 7-phosphate <=> 3-Dehydroquinate. 2-Dehydro-3-deoxy-D-arabino-heptonate 7-phosphate <=> 3-Dehydroquinate + Orthophosphate (R03083, EC 4.2.3.4). Catalysed by 3-dehydroquinate synthase: B8P98_01845.
(3) 3-Dehydroquinate <=> 3-Dehydroshikimate. 3-Dehydroquinate <=> 3-Dehydroshikimate + H2O (R03084, EC 4.2.1.10). Catalysed by 3-dehydroquinate dehydratase I: B8P98_23370; 3-dehydroquinate dehydratase II: aroQ (B8P98_02360).
(4) 3-Dehydroshikimate <=> Shikimate. Shikimate + NADP+ <=> 3-Dehydroshikimate + NADPH + H+ (R02413, EC 1.1.1.25). Catalysed by shikimate dehydrogenase: B8P98_02255, B8P98_26220.
(5) Shikimate <=> Shikimate 3-phosphate. ATP + Shikimate <=> ADP + Shikimate 3-phosphate (R02412, EC 2.7.1.71). Catalysed by shikimate kinase: B8P98_01840, B8P98_21905.
(6) Shikimate 3-phosphate <=> 5-O-(1-Carboxyvinyl)-3-phosphoshikimate. Phosphoenolpyruvate + Shikimate 3-phosphate <=> Orthophosphate + 5-O-(1-Carboxyvinyl)-3-phosphoshikimate (R03460, EC 2.5.1.19). Catalysed by 3-phosphoshikimate 1-carboxyvinyltransferase: aroA (B8P98_18580).
(7) 5-O-(1-Carboxyvinyl)-3-phosphoshikimate <=> Chorismate. 5-O-(1-Carboxyvinyl)-3-phosphoshikimate <=> Chorismate + Orthophosphate (R01714, EC 4.2.3.5). Catalysed by chorismate synthase: B8P98_08125.

Reaction sequence 13 (genes listed for only part of it):
(1) Oxaloacetate <=> Phosphoenolpyruvate. ATP + Oxaloacetate <=> ADP + Phosphoenolpyruvate + CO2 (R00341, EC 4.1.1.49). Catalysed by phosphoenolpyruvate carboxykinase (ATP): pckA (B8P98_01775), pckA (B8P98_10980).
(2) Phosphoenolpyruvate <=> 2-Phospho-D-glycerate. Reaction R00658.
(3) 2-Phospho-D-glycerate <=> 3-Phospho-D-glycerate. Reaction R01518 (gpmA, B8P98_23850), as in step 8 of reaction sequence 7.
(4) 3-Phospho-D-glycerate <=> 3-Phospho-D-glyceroyl phosphate. Reaction R01512 (pgk), as in step 7 of reaction sequence 7.
(5) 3-Phospho-D-glyceroyl phosphate <=> D-Glyceraldehyde 3-phosphate. Reaction R01061 (gap), as in step 6 of reaction sequence 7.
(6) D-Glyceraldehyde 3-phosphate <=> Glycerone phosphate. Reaction R01015 (B8P98_00550), as in step 5 of reaction sequence 7.
(7) Glycerone phosphate + D-Glyceraldehyde 3-phosphate <=> D-Fructose 1,6-bisphosphate. Reaction R01068 (B8P98_04020, fba, B8P98_27360, B8P98_09145), as in step 4 of reaction sequence 7.
(8) D-Fructose 1,6-bisphosphate <=> D-Fructose 6-phosphate. D-Fructose 1,6-bisphosphate + H2O <=> D-Fructose 6-phosphate + Orthophosphate (R00762, EC 3.1.3.11). Catalysed by fructose-1,6-bisphosphatase II: glpX (B8P98_00570); fructose-1,6-bisphosphatase I: B8P98_24965.

Reaction sequence 14 (genes listed for only part of it):
(1) Malonyl-[acyl-carrier protein] <=> Malonyl-[acp] methyl ester. Reaction R09543.
(2) Malonyl-[acp] methyl ester <=> 3-Ketoglutaryl-[acp] methyl ester. Malonyl-[acp] methyl ester + Malonyl-[acyl-carrier protein] <=> 3-Ketoglutaryl-[acp] methyl ester + CO2 + Acyl-carrier protein (R10115, EC 2.3.1.41). Catalysed by 3-oxoacyl-[acyl-carrier-protein] synthase I: B8P98_08155.
(3) 3-Ketoglutaryl-[acp] methyl ester <=> 3-Hydroxyglutaryl-[acp] methyl ester. 3-Ketoglutaryl-[acp] methyl ester + NADPH + H+ <=> 3-Hydroxyglutaryl-[acp] methyl ester + NADP+ (R10116, EC 1.1.1.100). Catalysed by 3-oxoacyl-[acyl-carrier protein] reductase: B8P98_09820, B8P98_10025, B8P98_22275.
(4) 3-Hydroxyglutaryl-[acp] methyl ester <=> Enoylglutaryl-[acp] methyl ester. 3-Hydroxyglutaryl-[acp] methyl ester <=> Enoylglutaryl-[acp] methyl ester + H2O (R10117, EC 4.2.1.59). Catalysed by 3-hydroxyacyl-[acyl-carrier-protein] dehydratase: fabZ.
(5) Enoylglutaryl-[acp] methyl ester <=> Glutaryl-[acp] methyl ester. Reaction R10118.
(6) Glutaryl-[acp] methyl ester <=> 3-Ketopimeloyl-[acp] methyl ester. Glutaryl-[acp] methyl ester + Malonyl-[acyl-carrier protein] <=> 3-Ketopimeloyl-[acp] methyl ester + CO2 + Acyl-carrier protein (R10119, EC 2.3.1.41). Catalysed by 3-oxoacyl-[acyl-carrier-protein] synthase I: B8P98_08155.
(7) 3-Ketopimeloyl-[acp] methyl ester <=> 3-Hydroxypimeloyl-[acp] methyl ester. 3-Ketopimeloyl-[acp] methyl ester + NADPH + H+ <=> 3-Hydroxypimeloyl-[acp] methyl ester + NADP+ (R10120, EC 1.1.1.100). Catalysed by 3-oxoacyl-[acyl-carrier protein] reductase: B8P98_09820, B8P98_10025, B8P98_22275.
(8) 3-Hydroxypimeloyl-[acp] methyl ester <=> Enoylpimeloyl-[acp] methyl ester. 3-Hydroxypimeloyl-[acp] methyl ester <=> Enoylpimeloyl-[acp] methyl ester + H2O (R10121, EC 4.2.1.59). Catalysed by 3-hydroxyacyl-[acyl-carrier-protein] dehydratase: fabZ.
(9) Enoylpimeloyl-[acp] methyl ester <=> Pimeloyl-[acyl-carrier protein] methyl ester. Reaction R10122.
(10) Pimeloyl-[acyl-carrier protein] methyl ester <=> Pimeloyl-[acyl-carrier protein]. Pimeloyl-[acyl-carrier protein] methyl ester + H2O <=> Pimeloyl-[acyl-carrier protein] + Methanol (R09725, EC 3.1.1.85). Catalysed by pimeloyl-[acyl-carrier protein] methyl ester esterase: bioH (B8P98_01730).

Reaction sequence 15:
(1) D-Fructose 6-phosphate <=> D-Glucosamine 6-phosphate. L-Glutamine + D-Fructose 6-phosphate <=> L-Glutamate + D-Glucosamine 6-phosphate (R00768, EC 2.6.1.16). Catalysed by glutamine---fructose-6-phosphate transaminase (isomerizing): glmS (B8P98_27725).
(2) D-Glucosamine 6-phosphate <=> alpha-D-Glucosamine 1-phosphate. alpha-D-Glucosamine 1-phosphate <=> D-Glucosamine 6-phosphate (R02060, EC 5.4.2.10). Catalysed by phosphoglucosamine mutase: B8P98_02845.
(3) alpha-D-Glucosamine 1-phosphate <=> N-Acetyl-alpha-D-glucosamine 1-phosphate. Acetyl-CoA + alpha-D-Glucosamine 1-phosphate <=> CoA + N-Acetyl-alpha-D-glucosamine 1-phosphate (R05332, EC 2.3.1.157). Catalysed by bifunctional UDP-N-acetylglucosamine pyrophosphorylase / glucosamine-1-phosphate N-acetyltransferase: glmU (B8P98_27720).
(4) N-Acetyl-alpha-D-glucosamine 1-phosphate <=> UDP-N-acetyl-alpha-D-glucosamine. UTP + N-Acetyl-alpha-D-glucosamine 1-phosphate <=> Diphosphate + UDP-N-acetyl-alpha-D-glucosamine (R00416, EC 2.7.7.23). Catalysed by bifunctional UDP-N-acetylglucosamine pyrophosphorylase / glucosamine-1-phosphate N-acetyltransferase: glmU.
(5) UDP-N-acetyl-alpha-D-glucosamine <=> UDP-N-acetyl-3-(1-carboxyvinyl)-D-glucosamine. Phosphoenolpyruvate + UDP-N-acetyl-alpha-D-glucosamine <=> UDP-N-acetyl-3-(1-carboxyvinyl)-D-glucosamine + Orthophosphate (R00660, EC 2.5.1.7). Catalysed by UDP-N-acetylglucosamine 1-carboxyvinyltransferase: murA (B8P98_02775).
(6) UDP-N-acetyl-3-(1-carboxyvinyl)-D-glucosamine <=> UDP-N-acetylmuramate. UDP-N-acetylmuramate + NAD+ <=> UDP-N-acetyl-3-(1-carboxyvinyl)-D-glucosamine + NADH + H+ (R03191, EC 1.3.1.98). Catalysed by UDP-N-acetylmuramate dehydrogenase: B8P98_26480. Alternatively: UDP-N-acetylmuramate + NADP+ <=> UDP-N-acetyl-3-(1-carboxyvinyl)-D-glucosamine + NADPH + H+ (R03192, EC 1.3.1.98). Catalysed by UDP-N-acetylmuramate dehydrogenase: B8P98_26480.

Reaction sequence 16:
(1) Chorismate <=> Anthranilate. Chorismate + Ammonia <=> Anthranilate + Pyruvate + H2O (R00985, EC 4.1.3.27). Catalysed by anthranilate synthase component I: B8P98_16035; anthranilate synthase/phosphoribosyltransferase: B8P98_16040. Alternatively: Chorismate + L-Glutamine <=> Anthranilate + Pyruvate + L-Glutamate (R00986, EC 4.1.3.27). Catalysed by anthranilate synthase component I: B8P98_16035; anthranilate synthase/phosphoribosyltransferase: B8P98_16040.
(2) Anthranilate <=> N-(5-Phospho-D-ribosyl)anthranilate. N-(5-Phospho-D-ribosyl)anthranilate + Diphosphate <=> Anthranilate + 5-Phospho-alpha-D-ribose 1-diphosphate (R01073, EC 2.4.2.18). Catalysed by anthranilate synthase/phosphoribosyltransferase: B8P98_16040.
(3) N-(5-Phospho-D-ribosyl)anthranilate <=> 1-(2-Carboxyphenylamino)-1-deoxy-D-ribulose 5-phosphate (R03509, EC 5.3.1.24). Catalysed by indole-3-glycerol phosphate synthase / phosphoribosylanthranilate isomerase: B8P98_16045.
(4) 1-(2-Carboxyphenylamino)-1-deoxy-D-ribulose 5-phosphate <=> Indoleglycerol phosphate. 1-(2-Carboxyphenylamino)-1-deoxy-D-ribulose 5-phosphate <=> Indoleglycerol phosphate + CO2 + H2O (R03508, EC 4.1.1.48). Catalysed by indole-3-glycerol phosphate synthase / phosphoribosylanthranilate isomerase: B8P98_16045.
(5) Indoleglycerol phosphate <=> L-Tryptophan. L-Serine + Indoleglycerol phosphate <=> L-Tryptophan + D-Glyceraldehyde 3-phosphate + H2O (R02722, EC 4.2.1.20). Catalysed by tryptophan synthase alpha chain: B8P98_16055; tryptophan synthase beta chain: trpB (B8P98_16050).

Reaction sequence 17 (genes listed for only part of it):
(1) GTP <=> 2,5-Diamino-6-(5-phospho-D-ribosylamino)pyrimidin-4(3H)-one. GTP + 4 H2O <=> Formate + 2,5-Diamino-6-(5-phospho-D-ribosylamino)pyrimidin-4(3H)-one + 2 Orthophosphate (R00425, EC 3.5.4.25). Catalysed by GTP cyclohydrolase II: ribA (B8P98_15960).
(2) 2,5-Diamino-6-(5-phospho-D-ribosylamino)pyrimidin-4(3H)-one <=> 5-Amino-6-(5'-phosphoribosylamino)uracil. 2,5-Diamino-6-(5-phospho-D-ribosylamino)pyrimidin-4(3H)-one + H2O <=> 5-Amino-6-(5'-phosphoribosylamino)uracil + Ammonia (R03459, EC 3.5.4.26). Catalysed by diaminohydroxyphosphoribosylaminopyrimidine deaminase / 5-amino-6-(5-phosphoribosylamino)uracil reductase: ribD (B8P98_21735).
(3) 5-Amino-6-(5'-phosphoribosylamino)uracil <=> 5-Amino-6-(5'-phospho-D-ribitylamino)uracil. 5-Amino-6-(5'-phospho-D-ribitylamino)uracil + NADP+ <=> 5-Amino-6-(5'-phosphoribosylamino)uracil + NADPH + H+ (R03458, EC 1.1.1.193). Catalysed by diaminohydroxyphosphoribosylaminopyrimidine deaminase / 5-amino-6-(5-phosphoribosylamino)uracil reductase: ribD.
(4) 5-Amino-6-(5'-phospho-D-ribitylamino)uracil <=> 5-Amino-6-(1-D-ribitylamino)uracil. Reaction R07280.
(5) New starting compound: D-Ribulose 5-phosphate <=> L-3,4-Dihydroxybutan-2-one 4-phosphate. D-Ribulose 5-phosphate <=> L-3,4-Dihydroxybutan-2-one 4-phosphate + Formate (R07281, EC 4.1.99.12). Catalysed by 3,4-dihydroxy 2-butanone 4-phosphate synthase: ribB (B8P98_03560).
(6) 5-Amino-6-(1-D-ribitylamino)uracil + L-3,4-Dihydroxybutan-2-one 4-phosphate <=> 6,7-Dimethyl-8-(D-ribityl)lumazine. Reaction R04457.
(7) 6,7-Dimethyl-8-(D-ribityl)lumazine <=> Riboflavin. Reaction R00066.
(8) Riboflavin <=> FMN. ATP + Riboflavin <=> ADP + FMN (R00549, EC 2.7.1.26). Catalysed by riboflavin kinase / FMN adenylyltransferase: ribF (B8P98_23700).
(9) FMN <=> FAD. ATP + FMN <=> Diphosphate + FAD (R00161, EC 2.7.7.2). Catalysed by riboflavin kinase / FMN adenylyltransferase: ribF.

Reaction sequence 18:
(1) Acetyl-CoA + Oxaloacetate <=> Citrate. Reaction R00351 (gltA, B8P98_21080), as in step 1 of reaction sequence 3.
(2) Citrate <=> cis-Aconitate. Reaction R01325 (acnA, acnB), as in step 2 of reaction sequence 3.
(3) cis-Aconitate <=> Isocitrate. Reaction R01900 (acnA, acnB), as in step 2 of reaction sequence 3.
(4) Isocitrate <=> Glyoxylate. Isocitrate <=> Succinate + Glyoxylate (R00479, EC 4.1.3.1). Catalysed by isocitrate/methylisocitrate lyase: B8P98_26245.
(5) Acetyl-CoA + Glyoxylate <=> (S)-Malate. (S)-Malate + CoA <=> Acetyl-CoA + H2O + Glyoxylate (R00472, EC 2.3.3.9). Catalysed by malate synthase: B8P98_26250.
(6) (S)-Malate <=> Oxaloacetate. Reaction R00342 (B8P98_02470), as in step 10 of reaction sequence 3.

Reaction sequence 19 (genes listed for only part of it):
(1) L-Aspartate <=> 4-Phospho-L-aspartate. ATP + L-Aspartate <=> ADP + 4-Phospho-L-aspartate (R00480, EC 2.7.2.4). Catalysed by bifunctional aspartokinase / homoserine dehydrogenase 2: metL (B8P98_27155).
(2) 4-Phospho-L-aspartate <=> L-Aspartate 4-semialdehyde. L-Aspartate 4-semialdehyde + Orthophosphate + NADP+ <=> 4-Phospho-L-aspartate + NADPH + H+ (R02291, EC 1.2.1.11). Catalysed by aspartate-semialdehyde dehydrogenase: asd (B8P98_01635), asd (B8P98_13705).
(3) L-Aspartate 4-semialdehyde <=> (2S,4S)-4-Hydroxy-2,3,4,5-tetrahydrodipicolinate. Reaction R10147.
(4) (2S,4S)-4-Hydroxy-2,3,4,5-tetrahydrodipicolinate <=> 2,3,4,5-Tetrahydrodipicolinate. Reaction R04198 or R04199.
(5) 2,3,4,5-Tetrahydrodipicolinate <=> N-Succinyl-2-L-amino-6-oxoheptanedioate. Succinyl-CoA + 2,3,4,5-Tetrahydrodipicolinate + H2O <=> CoA + N-Succinyl-2-L-amino-6-oxoheptanedioate (R04365, EC 2.3.1.117). Catalysed by 2,3,4,5-tetrahydropyridine-2,6-dicarboxylate N-succinyltransferase: dapD (B8P98_22715).
(6) N-Succinyl-2-L-amino-6-oxoheptanedioate <=> N-Succinyl-LL-2,6-diaminoheptanedioate. Reaction R04475.
(7) N-Succinyl-LL-2,6-diaminoheptanedioate <=> LL-2,6-Diaminoheptanedioate. N-Succinyl-LL-2,6-diaminoheptanedioate + H2O <=> Succinate + LL-2,6-Diaminoheptanedioate (R02734, EC 3.5.1.18). Catalysed by succinyl-diaminopimelate desuccinylase: B8P98_07410.
(8) LL-2,6-Diaminoheptanedioate <=> meso-2,6-Diaminoheptanedioate (R02735, EC 5.1.1.7). Catalysed by diaminopimelate epimerase: B8P98_12980.
(9) meso-2,6-Diaminoheptanedioate <=> L-Lysine. meso-2,6-Diaminoheptanedioate <=> L-Lysine + CO2 (R00451, EC 4.1.1.20). Catalysed by diaminopimelate decarboxylase: B8P98_04770.

Reaction sequence 20 (genes listed for only part of it):
(1) trans-Cinnamate <=> cis-3-(3-Carboxyethenyl)-3,5-cyclohexadiene-1,2-diol. Reaction R06783.
(2) cis-3-(3-Carboxyethenyl)-3,5-cyclohexadiene-1,2-diol <=> trans-2,3-Dihydroxycinnamate. Reaction R06785.
(3) From the substrate of step 1: trans-Cinnamate <=> trans-3-Hydroxycinnamate. Reaction R06781.
(4) trans-3-Hydroxycinnamate <=> trans-2,3-Dihydroxycinnamate. trans-3-Hydroxycinnamate + Oxygen + NADH + H+ <=> trans-2,3-Dihydroxycinnamate + H2O + NAD+ (R06787, EC 1.14.13.127). Catalysed by 3-(3-hydroxy-phenyl)propionate hydroxylase: mhpA (B8P98_11790).
(5) trans-2,3-Dihydroxycinnamate <=> 2-Hydroxy-6-ketononatrienedioate. trans-2,3-Dihydroxycinnamate + Oxygen <=> 2-Hydroxy-6-ketononatrienedioate (R06788, EC 1.13.11.16). Catalysed by 2,3-dihydroxyphenylpropionate 1,2-dioxygenase: mhpB (B8P98_11795).
(6) 2-Hydroxy-6-ketononatrienedioate <=> 2-Hydroxy-2,4-pentadienoate. 2-Hydroxy-6-ketononatrienedioate + H2O <=> 2-Hydroxy-2,4-pentadienoate + Fumarate (R06789, EC 3.7.1.14). Catalysed by 2-hydroxy-6-oxonona-2,4-dienedioate hydrolase: B8P98_11800.
(7) 2-Hydroxy-2,4-pentadienoate <=> 4-Hydroxy-2-oxopentanoate. 2-Hydroxy-2,4-pentadienoate + H2O <=> 4-Hydroxy-2-oxopentanoate (R02601, EC 4.2.1.80). Catalysed by 2-keto-4-pentenoate hydratase: B8P98_11805.
(8) 4-Hydroxy-2-oxopentanoate <=> Acetaldehyde. Acetaldehyde + Pyruvate <=> 4-Hydroxy-2-oxopentanoate (R00750, EC 4.1.3.39). Catalysed by 4-hydroxy 2-oxovalerate aldolase: dmpG (B8P98_11815).
(9) Acetaldehyde <=> Acetyl-CoA. Acetaldehyde + CoA + NAD+ <=> Acetyl-CoA + NADH + H+ (R00228, EC 1.2.1.10). Catalysed by acetaldehyde dehydrogenase / alcohol dehydrogenase: B8P98_11405; acetaldehyde dehydrogenase: B8P98_11810.

Reaction sequence 21:
(1) UDP-glucose <=> UDP-glucuronate. UDP-glucose + H2O + 2 NAD+ <=> UDP-glucuronate + 2 NADH + 2 H+ (R00286, EC 1.1.1.22). Catalysed by UDPglucose 6-dehydrogenase: B8P98_09355.
(2) UDP-glucuronate <=> UDP-L-Ara4O. UDP-glucuronate + NAD+ <=> UDP-L-Ara4O + CO2 + NADH + H+ (R07658, EC 1.1.1.305). Catalysed by UDP-4-amino-4-deoxy-L-arabinose formyltransferase / UDP-glucuronic acid dehydrogenase (UDP-4-keto-hexauronic acid decarboxylating): B8P98_01400.
(3) UDP-L-Ara4O <=> UDP-L-Ara4N. UDP-L-Ara4O + L-Glutamate <=> UDP-L-Ara4N + 2-Oxoglutarate (R07659, EC 2.6.1.87). Catalysed by UDP-4-amino-4-deoxy-L-arabinose-oxoglutarate aminotransferase: B8P98_01390.
(4) UDP-L-Ara4N <=> UDP-L-Ara4FN. 10-Formyltetrahydrofolate + UDP-L-Ara4N <=> Tetrahydrofolate + UDP-L-Ara4FN (R07660, EC 2.1.2.13). Catalysed by UDP-4-amino-4-deoxy-L-arabinose formyltransferase / UDP-glucuronic acid dehydrogenase (UDP-4-keto-hexauronic acid decarboxylating): B8P98_01400.
(5) UDP-L-Ara4FN <=> Undecaprenyl phosphate alpha-L-Ara4FN. UDP-L-Ara4FN + di-trans,poly-cis-Undecaprenyl phosphate <=> Undecaprenyl phosphate alpha-L-Ara4FN + UDP (R07661, EC 2.4.2.53). Catalysed by undecaprenyl-phosphate 4-deoxy-4-formamido-L-arabinose transferase: B8P98_01395.
(6) Undecaprenyl phosphate alpha-L-Ara4FN <=> Undecaprenyl phosphate alpha-L-Ara4N. Undecaprenyl phosphate alpha-L-Ara4FN + H2O <=> Undecaprenyl phosphate alpha-L-Ara4N + Formate (R07662, EC 3.5.1.-). Catalysed by undecaprenyl phosphate-alpha-L-ara4FN deformylase: B8P98_01405.

Reaction sequence 22 (genes listed for only part of it):
(1) 5-Phospho-alpha-D-ribose 1-diphosphate <=> 1-(5-Phospho-D-ribosyl)-ATP. Reaction R01071.
(2) 1-(5-Phospho-D-ribosyl)-ATP <=> Phosphoribosyl-AMP. Reaction R04035.
(3) Phosphoribosyl-AMP <=> 5-(5-Phospho-D-ribosylaminoformimino)-1-(5-phosphoribosyl)-imidazole-4-carboxamide. Reaction R04037.
(4) 5-(5-Phospho-D-ribosylaminoformimino)-1-(5-phosphoribosyl)-imidazole-4-carboxamide <=> N-(5'-Phospho-D-1'-ribulosylformimino)-5-amino-1-(5''-phospho-D-ribosyl)-4-imidazolecarboxamide (R04640, EC 5.3.1.16). Catalysed by phosphoribosylformimino-5-aminoimidazole carboxamide ribotide isomerase: hisA (B8P98_09435).
(5) N-(5'-Phospho-D-1'-ribulosylformimino)-5-amino-1-(5''-phospho-D-ribosyl)-4-imidazolecarboxamide <=> D-erythro-1-(Imidazol-4-yl)glycerol 3-phosphate. N-(5'-Phospho-D-1'-ribulosylformimino)-5-amino-1-(5''-phospho-D-ribosyl)-4-imidazolecarboxamide + L-Glutamine <=> D-erythro-1-(Imidazol-4-yl)glycerol 3-phosphate + 1-(5'-Phosphoribosyl)-5-amino-4-imidazolecarboxamide + L-Glutamate (R04558, EC 4.3.2.10). Catalysed by imidazole glycerol-phosphate synthase subunit HisF: hisF (B8P98_09430); imidazole glycerol-phosphate synthase subunit HisH: hisH (B8P98_09440).
(6) D-erythro-1-(Imidazol-4-yl)glycerol 3-phosphate <=> 3-(Imidazol-4-yl)-2-oxopropyl phosphate. Reaction R03457.
(7) 3-(Imidazol-4-yl)-2-oxopropyl phosphate <=> L-Histidinol phosphate. L-Histidinol phosphate + 2-Oxoglutarate <=> 3-(Imidazol-4-yl)-2-oxopropyl phosphate + L-Glutamate (R03243, EC 2.6.1.9). Catalysed by histidinol-phosphate aminotransferase: B8P98_09450.
(8) L-Histidinol phosphate <=> L-Histidinol. Reaction R03013.

Name of this pathway: Metabolic pathways - Klebsiella quasivariicola
KEGG pathway kqv01100
